eciML1515-bayesian (HanhanXioyoge/ECOMAP): Histidine metabolism
Organism: Escherichia coli str. K-12 substr. MG1655
12 reactions and 9 genes.
The model file names no subsystems; reactions are grouped by the subsystem or pathway that their identifiers have in BiGG, VMH, KEGG or MetaCyc, so a group may be only a fragment of its pathway.

- ATP + 5-Phospho-alpha-D-ribose 1-diphosphate + 3.43282 prot_P60757 -> Diphosphate + 1-(5-Phosphoribosyl)-ATP in the cytosol. ATP phosphoribosyltransferase (EC 2.4.2.17), encoded by hisG.
- H2O + 1-(5-Phosphoribosyl)-ATP + 0.0120249 prot_P06989 -> H+ + Diphosphate + 1-(5-Phosphoribosyl)-AMP in the cytosol. Phosphoribosyl-ATP pyrophosphatase (EC 3.6.1.31), encoded by hisI.
- H2O + 1-(5-Phosphoribosyl)-AMP + 0.638496 prot_P06989 -> 1-(5-Phosphoribosyl)-5-[(5-phosphoribosylamino)methylideneamino]imidazole-4-carboxamide in the cytosol. Phosphoribosyl-AMP cyclohydrolase (EC 3.5.4.19), encoded by hisI.
- 1-(5-Phosphoribosyl)-5-[(5-phosphoribosylamino)methylideneamino]imidazole-4-carboxamide + 0.863884 prot_P10371 -> 5-[(5-phospho-1-deoxyribulos-1-ylamino)methylideneamino]-1-(5-phosphoribosyl)imidazole-4-carboxamide in the cytosol. 1-(5-phosphoribosyl)-5-[(5-phosphoribosylamino)methylideneamino)imidazole-4-carboxamide isomerase (EC 5.3.1.16), encoded by hisA.
- L-Glutamine + 5-[(5-phospho-1-deoxyribulos-1-ylamino)methylideneamino]-1-(5-phosphoribosyl)imidazole-4-carboxamide + 0.0595517 prot_P60595 + 0.0782563 prot_P60664 -> 5-Amino-1-(5-Phospho-D-ribosyl)imidazole-4-carboxamide + D-erythro-1-(Imidazol-4-yl)glycerol 3-phosphate + L-Glutamate + H+ in the cytosol. Imidazole-glycerol-3-phosphate synthase (EC 4.1.3.-, 2.4.2.-), encoded by hisH and hisF.
- D-erythro-1-(Imidazol-4-yl)glycerol 3-phosphate + 0.0111883 prot_P06987 -> H2O + 3-(Imidazol-4-yl)-2-oxopropyl phosphate in the cytosol. Imidazoleglycerol-phosphate dehydratase (EC 4.2.1.19), encoded by hisB.
- L-Glutamate + 3-(Imidazol-4-yl)-2-oxopropyl phosphate + 0.00352688 prot_P06986 -> 2-Oxoglutarate + L-Histidinol phosphate in the cytosol. Histidinol-phosphate transaminase (EC 2.6.1.9), encoded by hisC.
- H2O + L-Histidinol phosphate + 0.00522819 prot_P06987 -> L-Histidinol + Phosphate in the cytosol. Histidinol-phosphatase (EC 3.1.3.15), encoded by hisB.
- H2O + L-Histidinol + 2 Nicotinamide adenine dinucleotide + 0.365952 prot_P06988 -> 3 H+ + L-Histidine + 2 Nicotinamide adenine dinucleotide - reduced in the cytosol. Histidinol dehydrogenase (EC 1.1.1.23), encoded by hisD.
- 5-[(5-phospho-1-deoxyribulos-1-ylamino)methylideneamino]-1-(5-phosphoribosyl)imidazole-4-carboxamide + 0.505692 prot_P10371 -> 1-(5-Phosphoribosyl)-5-[(5-phosphoribosylamino)methylideneamino]imidazole-4-carboxamide in the cytosol. 1-(5-phosphoribosyl)-5-[(5-phosphoribosylamino)methylideneamino)imidazole-4-carboxamide isomerase (reversible) (EC 5.3.1.16), encoded by hisA.
- ATP + Alpha-D-Ribose 5-phosphate + 14.4015 prot_P0A717 -> AMP + H+ + 5-Phospho-alpha-D-ribose 1-diphosphate in the cytosol. Phosphoribosylpyrophosphate synthetase (EC 2.7.6.1), encoded by prs.
- AMP + H+ + 5-Phospho-alpha-D-ribose 1-diphosphate + 0.0305627 prot_P0A717 -> ATP + Alpha-D-Ribose 5-phosphate in the cytosol. Phosphoribosylpyrophosphate synthetase (reversible) (EC 2.7.6.1), encoded by prs.

Genes: hisG, hisD, hisB, hisC, hisH, hisF, hisI, hisA, prs